A KEGG organism pathway
Organism: Polynucleobacter sp. TUM22923 (Prokaryotes > Bacteria > Betaproteobacteria > Polynucleobacter)
Derived from the reference map by orthology, which does not show that the pathway is active here.
Only part of this genome's gene assignments is listed here.

Reactions
  (2R)-3-Sulfolactate <=> 3-Sulfopyruvate. (2R)-3-Sulfolactate + NAD+ <=> 3-Sulfopyruvate + NADH + H+ (R07136, EC 1.1.1.37). Catalysed by malate dehydrogenase: mdH (TUM22923_09010).

This pathway is Sulfoquinovose metabolism - Polynucleobacter sp. TUM22923.
KEGG pathway polt00566
